AGORA2 Bacillus cereus B4264: Fructose and mannose metabolism
Organism: Bacillus cereus B4264
15 reactions and 31 genes.

- ATP + Erythritol <=> ADP + D-Erythritol 4-phosphate in the cytosol. ATP:erythritol 4-phosphotransferase, encoded by BCB4264_RS05310 or WP_000760011.1.
- D-Fructose 1-phosphate <=> Dihydroxyacetone phosphate + D-Glyceraldehyde in the cytosol. D-Fructose 1-Phosphate D-Glyceraldehyde-3-Phosphate-Lyase (EC 4.1.2.13), encoded by BCB4264_RS26880. Rhea 30854; KEGG R02568; MetaNetX MNXR99460.
- ATP + D-Glyceraldehyde => ADP + Glyceraldehyde 3-phosphate + H+ in the cytosol. Triokinase (EC 2.7.1.28), encoded by BCB4264_RS01775 or BCB4264_RS10805 or BCB4264_RS00940 or BCB4264_RS07025 or BCB4264_RS11175 or WP_000869589.1 or BCB4264_RS13210 or BCB4264_RS04100. KEGG R01059; MetaNetX MNXR104940.
- beta-D-fructofuranose 2,6-bisphosphate(4-) + H2O => D-Fructose 6-phosphate + phosphate in the cytosol. Fructose-2, 6-Bisphosphate 2-Phosphatase (EC 3.1.3.46), encoded by BCB4264_RS15500 or BCB4264_RS20715. KEGG R02731; MetaNetX MNXR99466.
- ADP + D-Fructose 6-phosphate <=> AMP + D-Fructose 1,6-bisphosphate + H+ in the cytosol. ADP:D-fructose-6-phosphate 1-phosphotransferase, encoded by BCB4264_RS03485 or WP_001132860.1.
- D-Fructose 6-phosphate + ITP(3-) <=> D-Fructose 1,6-bisphosphate + H+ + IDP(3-) in the cytosol. ITP:D-fructose-6-phosphate 1-phosphotransferase, encoded by BCB4264_RS00100 or WP_000148223.1 or BCB4264_RS00105.
- D-Mannose 6-phosphate <=> D-Fructose 6-phosphate in the cytosol. Mannose-6-Phosphate Isomerase (EC 5.3.1.8), encoded by BCB4264_RS14685 or BCB4264_RS12845. KEGG R01819; MetaNetX MNXR101382.
- D-Fructose 6-phosphate + UTP => D-Fructose 1,6-bisphosphate + H+ + UDP in the cytosol. UTP:D-Fructose-6-Phosphate 1-Phosphotransferase, encoded by BCB4264_RS00105 or WP_000148223.1 or BCB4264_RS00100. MetaNetX MNXR105312.
- ATP + L-fucose => ADP + L-Fucose 1-phosphate + H+ in the cytosol. Fucokinase (EC 2.7.1.52), encoded by BCB4264_RS18770 or WP_000640859.1. MetaNetX MNXR99595.
- GTP + H+ + D-Mannose 1-phosphate => GDP-alpha-D-mannose(2-) + Diphosphate in the cytosol. mannose-1-phosphate guanylyltransferase (EC 2.7.7.13), encoded by BCB4264_RS21580 or BCB4264_RS21580. Rhea 15232; KEGG R00885; MetaNetX MNXR101375.
- D-Mannose 1-phosphate <=> D-Mannose 6-phosphate in the cytosol. Phosphomannomutase (EC 5.4.2.8), encoded by BCB4264_RS21580. Rhea 11143; KEGG R01818; MetaNetX MNXR101729.
- H2O + NAD+ + Salicylaldehyde <=> 2 H+ + NADH + Salicylic acid, o-Hydroxybenzoic acid in the cytosol. salicylaldehyde:NAD+ oxidoreductase, encoded by WP_001034720.1 or BCB4264_RS19180 or BCB4264_RS11805 or WP_000414846.1.
- D-glucose <=> D-Fructose in the cytosol. xylose isomerase (EC 5.3.1.5), encoded by BCB4264_RS24795 or WP_000103654.1. MetaNetX MNXR93649.
- ATP + D-Fructose => ADP + D-Fructose 6-phosphate + H+ in the cytosol. Hexokinase (D-Fructose:ATP) (EC 2.7.1.1, 2.7.1.4), encoded by BCB4264_RS04040 or WP_001246638.1. KEGG R00867; MetaNetX MNXR100614.
- D-Tagatose 6-phosphate + UTP <=> H+ + D-Tagatose 1,6-biphosphate + UDP in the cytosol. UTP:D-Tagatose 6-phosphate 1-phosphotransferase, encoded by WP_000148223.1 or BCB4264_RS00100 or BCB4264_RS00105.